Fatty acid biosynthesis in Bifidobacterium animalis subsp. lactis (strain AD011)
Subsystem of Path2Models BMID000000141331, a genome-scale metabolic model of Bifidobacterium animalis subsp. lactis (strain AD011). It holds 44 reactions and 6 genes.
The model assigns no subsystems; reactions are grouped by the KEGG pathway of their KEGG reaction, so a group may be only a fragment of its pathway. Arrows are two-way because the pipeline did not curate directions.

1. acetyl-CoA:[acyl-carrier-protein] S-acetyltransferase, EC 2.3.1.179, 2.3.1.180, 2.3.1.38, 2.3.1.41, 2.3.1.85, 2.3.1.86
   CoA + acetyl-[acyl-carrier protein] ⇌ acetyl-CoA(4-) + holo-[acyl-carrier protein]  (intracellular)
   Genes: BLA_0302

2. Acyl-[acyl-carrier-protein]:malonyl-[acyl-carrier-protein] C-acyltransferase (decarboxylating), EC 2.3.1.179, 2.3.1.180, 2.3.1.41, 2.3.1.85, 2.3.1.86
   acetyl-[acyl-carrier protein] + carboxyacetyl-[acyl-carrier protein] ⇌ acetoacetyl-[acyl-carrier protein] + CO(2) + holo-[acyl-carrier protein]  (intracellular)
   Genes: BLA_0302

3. butyryl-[acyl-carrier protein]:malonyl-[acyl-carrier-protein] C-acyltransferase (decarboxylating), EC 2.3.1.179, 2.3.1.180, 2.3.1.41, 2.3.1.85, 2.3.1.86
   CO(2) + 3-Oxohexanoyl-[acp] + holo-[acyl-carrier protein] ⇌ carboxyacetyl-[acyl-carrier protein] + Butyryl-[acp]  (intracellular)
   Genes: BLA_0302

4. Butyryl-[acyl-carrier protein]:malonyl-CoA C-acyltransferase(decarboxylating, oxoacyl- and enoyl-reducing), EC 1.3.1.9, 2.3.1.86
   H(+) + NADH(2-) + But-2-enoyl-[acyl-carrier protein] ⇌ Butyryl-[acp] + NAD(+)  (intracellular)
   Genes: BLA_0302

5. Butyryl-[acyl-carrier protein]:malonyl-CoA C-acyltransferase(decarboxylating, oxoacyl- and enoyl-reducing and thioester-hydrolysing), EC 1.3.1.10
   H(+) + But-2-enoyl-[acyl-carrier protein] + NADPH ⇌ Butyryl-[acp] + NADP(+)  (intracellular)
   Genes: BLA_0302

6. (3R)-3-Hydroxybutanoyl-[acyl-carrier protein]:NADP+ oxidoreductase, EC 1.1.1.100, 2.3.1.85, 2.3.1.86
   H(+) + acetoacetyl-[acyl-carrier protein] + NADPH ⇌ NADP(+) + (3R)-3-Hydroxybutanoyl-[acyl-carrier protein]  (intracellular)
   Genes: BLA_0302

7. (3R)-3-Hydroxybutanoyl-[acyl-carrier-protein] hydro-lyase, EC 4.2.1.58, 4.2.1.59
   H2O + But-2-enoyl-[acyl-carrier protein] ⇌ (3R)-3-Hydroxybutanoyl-[acyl-carrier protein]  (intracellular)
   Genes: BLA_0302

8. (3R)-3-Hydroxyhexanoyl-[acyl-carrier-protein]:NADP+ oxidoreductase, EC 1.1.1.100, 2.3.1.85, 2.3.1.86
   H(+) + 3-Oxohexanoyl-[acp] + NADPH ⇌ (R)-3-Hydroxyhexanoyl-[acp] + NADP(+)  (intracellular)
   Genes: BLA_0302

9. (3R)-3-Hydroxybutanoyl-[acyl-carrier-protein] hydro-lyase, EC 2.3.1.85, 2.3.1.86, 4.2.1.58, 4.2.1.59
   H2O + trans-Hex-2-enoyl-[acp] ⇌ (R)-3-Hydroxyhexanoyl-[acp]  (intracellular)
   Genes: BLA_0302

10. (3R)-3-Hydroxyoctanoyl-[acyl-carrier-protein]:NADP+ oxidoreductase, EC 1.1.1.100, 2.3.1.85, 2.3.1.86
   H(+) + 3-Oxooctanoyl-[acp] + NADPH ⇌ (3R)-3-Hydroxyoctanoyl-[acyl-carrier protein] + NADP(+)  (intracellular)
   Genes: BLA_0302

11. (3R)-3-Hydroxybutanoyl-[acyl-carrier-protein] hydro-lyase, EC 2.3.1.85, 2.3.1.86, 4.2.1.58, 4.2.1.59, 4.2.1.61
   H2O + trans-Oct-2-enoyl-[acp] ⇌ (3R)-3-Hydroxyoctanoyl-[acyl-carrier protein]  (intracellular)
   Genes: BLA_0302

12. (3R)-3-Hydroxydecanoyl-[acyl-carrier-protein]:NADP+ oxidoreductase, EC 1.1.1.100, 2.3.1.85, 2.3.1.86
   H(+) + 3-Oxodecanoyl-[acp] + NADPH ⇌ (3R)-3-Hydroxydecanoyl-[acyl-carrier protein] + NADP(+)  (intracellular)
   Genes: BLA_0302

13. (3R)-3-Hydroxybutanoyl-[acyl-carrier-protein] hydro-lyase, EC 2.3.1.85, 2.3.1.86, 4.2.1.58, 4.2.1.59, 4.2.1.60, 4.2.1.61
   H2O + trans-Dec-2-enoyl-[acp] ⇌ (3R)-3-Hydroxydecanoyl-[acyl-carrier protein]  (intracellular)
   Genes: BLA_0302

14. (3R)-3-Hydroxytetradecanoyl-[acyl-carrier-protein]:NADP+ oxidoreductase, EC 1.1.1.100, 2.3.1.85, 2.3.1.86
   H(+) + 3-Oxotetradecanoyl-[acp] + NADPH ⇌ (3R)-3-Hydroxytetradecanoyl-[acyl-carrier protein] + NADP(+)  (intracellular)
   Genes: BLA_0302

15. (3R)-3-Hydroxypalmitoyl-[acyl-carrier-protein] hydro-lyase, EC 2.3.1.85, 2.3.1.86, 4.2.1.59, 4.2.1.61
   H2O + trans-Tetradec-2-enoyl-[acp] ⇌ (3R)-3-Hydroxytetradecanoyl-[acyl-carrier protein]  (intracellular)
   Genes: BLA_0302

16. (3R)-3-Hydroxypalmitoyl-[acyl-carrier-protein]:NADP+ oxidoreductase, EC 1.1.1.100, 2.3.1.85, 2.3.1.86
   H(+) + 3-oxopalmitoyl-[acyl-carrier protein] + NADPH ⇌ (3R)-3-Hydroxypalmitoyl-[acyl-carrier protein] + NADP(+)  (intracellular)
   Genes: BLA_0302

17. (3R)-3-Hydroxypalmitoyl-[acyl-carrier-protein] hydro-lyase, EC 2.3.1.85, 2.3.1.86, 4.2.1.59, 4.2.1.61
   H2O + trans-Hexadec-2-enoyl-[acp] ⇌ (3R)-3-Hydroxypalmitoyl-[acyl-carrier protein]  (intracellular)
   Genes: BLA_0302

18. (3R)-3-Hydroxydodecanoyl-[acyl-carrier-protein]:NADP+ oxidoreductase, EC 1.1.1.100, 2.3.1.85, 2.3.1.86
   H(+) + 3-Oxododecanoyl-[acp] + NADPH ⇌ (R)-3-Hydroxydodecanoyl-[acp] + NADP(+)  (intracellular)
   Genes: BLA_0302

19. (3R)-3-Hydroxybutanoyl-[acyl-carrier-protein] hydro-lyase, EC 2.3.1.85, 2.3.1.86, 4.2.1.58, 4.2.1.59, 4.2.1.60, 4.2.1.61
   H2O + trans-Dodec-2-enoyl-[acp] ⇌ (R)-3-Hydroxydodecanoyl-[acp]  (intracellular)
   Genes: BLA_0302

20. R07763, EC 1.1.1.100
   H(+) + 3-Oxostearoyl-[acp] + NADPH ⇌ 3-Hydroxyoctadecanoyl-[acp] + NADP(+)  (intracellular)
   Genes: BLA_0302

21. R07764, EC 4.2.1.134
   H2O + (2E)-Octadecenoyl-[acp] ⇌ 3-Hydroxyoctadecanoyl-[acp]  (intracellular)
   Genes: BLA_0302

22. Hexadecanoyl-[acyl-carrier protein:malonyl-CoA C-acyltransferase(decarboxylating, oxoacyl- and enoyl-reducing and thioester-hydrolysing), EC 1.3.1.10, 2.3.1.85
   H(+) + trans-Hexadec-2-enoyl-[acp] + NADPH ⇌ NADP(+) + palmitoyl-[acyl-carrier protein]  (intracellular)
   Genes: BLA_0302

23. Hexadecanoyl-[acyl-carrier protein]:malonyl-CoA C-acyltransferase(decarboxylating, oxoacyl- and enoyl-reducing), EC 1.3.1.9, 2.3.1.86
   H(+) + NADH(2-) + trans-Hexadec-2-enoyl-[acp] ⇌ NAD(+) + palmitoyl-[acyl-carrier protein]  (intracellular)
   Genes: BLA_0302

24. R07762, EC 2.3.1.179, 2.3.1.199, 2.3.1.41
   CO(2) + 3-Oxostearoyl-[acp] + holo-[acyl-carrier protein] ⇌ carboxyacetyl-[acyl-carrier protein] + palmitoyl-[acyl-carrier protein]  (intracellular)
   Genes: BLA_0302

25. Oleoyl-[acyl-carrier protein] hydrolase, EC 2.3.1.85, 3.1.2.14
   H2O + palmitoyl-[acyl-carrier protein] ⇌ H(+) + palmitate + holo-[acyl-carrier protein]  (intracellular)
   Genes: BLA_0302

26. hexanoyl-[acyl-carrier protein]:malonyl-[acyl-carrier-protein] C-acyltransferase (decarboxylating), EC 2.3.1.179, 2.3.1.180, 2.3.1.41, 2.3.1.85, 2.3.1.86
   CO(2) + 3-Oxooctanoyl-[acp] + holo-[acyl-carrier protein] ⇌ carboxyacetyl-[acyl-carrier protein] + Hexanoyl-[acp]  (intracellular)
   Genes: BLA_0302

27. Hexanoyl-[acyl-carrier protein]:malonyl-CoA C-acyltransferase(decarboxylating, oxoacyl- and enoyl-reducing), EC 1.3.1.9, 2.3.1.86
   H(+) + NADH(2-) + trans-Hex-2-enoyl-[acp] ⇌ Hexanoyl-[acp] + NAD(+)  (intracellular)
   Genes: BLA_0302

28. Hexanoyl-[acyl-carrier protein]:oxoacyl- and enoyl-reducing and thioester-hydrolysing), EC 1.3.1.10, 2.3.1.85
   H(+) + trans-Hex-2-enoyl-[acp] + NADPH ⇌ Hexanoyl-[acp] + NADP(+)  (intracellular)
   Genes: BLA_0302

29. Tetradecanoyl-[acyl-carrier protein]:malonyl-CoA C-acyltransferase(decarboxylating, oxoacyl- and enoyl-reducing and thioester-hydrolysing), EC 1.3.1.10, 2.3.1.85
   H(+) + trans-Tetradec-2-enoyl-[acp] + NADPH ⇌ NADP(+) + myristoyl-[acyl-carrier protein]  (intracellular)
   Genes: BLA_0302

30. Tetradecanoyl-[acyl-carrier protein]:malonyl-[acyl-carrier-protein] C-acyltransferase (decarboxylating), EC 2.3.1.179, 2.3.1.180, 2.3.1.41, 2.3.1.85, 2.3.1.86
   CO(2) + 3-oxopalmitoyl-[acyl-carrier protein] + holo-[acyl-carrier protein] ⇌ carboxyacetyl-[acyl-carrier protein] + myristoyl-[acyl-carrier protein]  (intracellular)
   Genes: BLA_0302

31. Octanoyl-[acyl-carrier protein]:malonyl-[acyl-carrier-protein] C-acyltransferase (decarboxylating), EC 2.3.1.179, 2.3.1.180, 2.3.1.41, 2.3.1.85, 2.3.1.86
   CO(2) + 3-Oxodecanoyl-[acp] + holo-[acyl-carrier protein] ⇌ carboxyacetyl-[acyl-carrier protein] + octanoyl-[acyl-carrier protein]  (intracellular)
   Genes: BLA_0302

32. Decanoyl-[acyl-carrier protein]:malonyl-[acyl-carrier-protein] C-acyltransferase (decarboxylating), EC 2.3.1.179, 2.3.1.180, 2.3.1.41, 2.3.1.85, 2.3.1.86
   CO(2) + 3-Oxododecanoyl-[acp] + holo-[acyl-carrier protein] ⇌ decanoyl-[acyl-carrier protein] + carboxyacetyl-[acyl-carrier protein]  (intracellular)
   Genes: BLA_0302

33. Decanoyl-[acyl-carrier protein]:malonyl-CoA C-acyltransferase(decarboxylating, oxoacyl- and enoyl-reducing), EC 1.3.1.9, 2.3.1.86
   H(+) + NADH(2-) + trans-Dec-2-enoyl-[acp] ⇌ decanoyl-[acyl-carrier protein] + NAD(+)  (intracellular)
   Genes: BLA_0302

34. Decanoyl-[acyl-carrier protein]:malonyl-CoA C-acyltransferase(decarboxylating, oxoacyl- and enoyl-reducing and thioester-hydrolysing), EC 1.3.1.10, 2.3.1.85
   H(+) + trans-Dec-2-enoyl-[acp] + NADPH ⇌ decanoyl-[acyl-carrier protein] + NADP(+)  (intracellular)
   Genes: BLA_0302

35. Dodecanoyl-[acyl-carrier protein]: malonyl-CoA C-acyltransferase(decarboxylating, oxoacyl- and enoyl-reducing and thioester-hydrolysing), EC 1.3.1.10, 2.3.1.85
   H(+) + trans-Dodec-2-enoyl-[acp] + NADPH ⇌ NADP(+) + a dodecanoyl-[acp]  (intracellular)
   Genes: BLA_0302

36. dodecanoyl-[acyl-carrier-protein]:malonyl-[acyl-carrier-protein] C-acyltransferase (decarboxylating), EC 2.3.1.179, 2.3.1.180, 2.3.1.41, 2.3.1.85, 2.3.1.86
   CO(2) + 3-Oxotetradecanoyl-[acp] + holo-[acyl-carrier protein] ⇌ carboxyacetyl-[acyl-carrier protein] + a dodecanoyl-[acp]  (intracellular)
   Genes: BLA_0302

37. Dodecanoyl-[acyl-carrier protein]:malonyl-CoA C-acyltransferase(decarboxylating, oxoacyl- and enoyl-reducing), EC 1.3.1.9, 2.3.1.86
   H(+) + NADH(2-) + trans-Dodec-2-enoyl-[acp] ⇌ a dodecanoyl-[acp] + NAD(+)  (intracellular)
   Genes: BLA_0302

38. Octanoyl-[acyl-carrier protein]:malonyl-CoA C-acyltransferase(decarboxylating, oxoacyl- and enoyl-reducing), EC 1.3.1.9, 2.3.1.86
   H(+) + NADH(2-) + trans-Oct-2-enoyl-[acp] ⇌ NAD(+) + octanoyl-[acyl-carrier protein]  (intracellular)
   Genes: BLA_0302

39. Tetradecanoyl-[acyl-carrier protein]:malonyl-CoA C-acyltransferase(decarboxylating, oxoacyl- and enoyl-reducing), EC 1.3.1.9, 2.3.1.86
   H(+) + NADH(2-) + trans-Tetradec-2-enoyl-[acp] ⇌ myristoyl-[acyl-carrier protein] + NAD(+)  (intracellular)
   Genes: BLA_0302

40. R07765, EC 1.3.1.93
   H(+) + NADH(2-) + (2E)-Octadecenoyl-[acp] ⇌ Octadecanoyl-[acyl-carrier protein] + NAD(+)  (intracellular)
   Genes: BLA_0302

41. R08163, EC 3.1.2.14
   stearate + holo-[acyl-carrier protein] ⇌ Octadecanoyl-[acyl-carrier protein] + H2O  (intracellular)
   Genes: BLA_0302

42. Octanoyl-[acyl-carrier protein]:malonyl-CoA C-acyltransferase(decarboxylating, oxoacyl- and enoyl-reducing and thioester-hydrolysing), EC 1.3.1.10, 2.3.1.85
   H(+) + trans-Oct-2-enoyl-[acp] + NADPH ⇌ NADP(+) + octanoyl-[acyl-carrier protein]  (intracellular)
   Genes: BLA_0302

43. Palmitate:CoA ligase (AMP-forming), EC 6.2.1.12, 6.2.1.3
   diphosphate(3-) + AMP + palmitoyl-CoA ⇌ palmitate + CoA + ATP  (intracellular)
   Genes: BLA_1206 or BLA_1293 or BLA_1419

44. Acetyl-CoA:carbon-dioxide ligase (ADP-forming), EC 6.4.1.2
   H(+) + malonyl-CoA(5-) + ADP + phosphate ⇌ acetyl-CoA(4-) + ATP + bicarbonate  (intracellular)
   Genes: BLA_0132 or BLA_0300